AGORA2 Veillonella sp 6 1 27: Glycine, serine, alanine, and threonine metabolism
Organism: Veillonella sp 6 1 27
12 reactions and 10 genes.

1. L-2-amino-3-oxobutanoate decarboxylation (spontaneous) (AOBUTDs), EC 1.1.1.381
   L-2-amino-3-oxobutanoic acid + proton → ammonioacetone + Carbon dioxide  (cytosol)

2. aminopropanol dehydrogenase (APPLDH), EC 1.1.1.75
   ammonioacetone + proton + Nicotinamide adenine dinucleotide - reduced → 1-Aminopropan-2-ol + Nicotinamide adenine dinucleotide  (cytosol)

3. aspartate kinase, irreversible (ASPKi)
   L-aspartate + ATP → 4-Phospho-L-aspartate + ADP  (cytosol)
   Genes: 450749.3.505.peg

4. aspartate-semialdehyde dehydrogenase (ASAD), EC 1.2.1.11
   L-Aspartate 4-semialdehyde + Nicotinamide adenine dinucleotide phosphate + hydrogenphosphate ⇌ 4-Phospho-L-aspartate + proton + Nicotinamide adenine dinucleotide phosphate - reduced  (cytosol)
   Genes: 450749.3.315_2.peg

5. glycine-cleavage complex (GCCc), EC 1.8.1.4
   Dihydrolipolprotein + Nicotinamide adenine dinucleotide → proton + Lipoylprotein + Nicotinamide adenine dinucleotide - reduced  (cytosol)
   Genes: 450749.3.peg.1352

6. Glycine Hydroxymethyltransferase, Reversible (GHMT2r), EC 2.1.2.1
   L-serine + 5,6,7,8-Tetrahydrofolate ⇌ Glycine + Water + 5,10-Methylenetetrahydrofolate  (cytosol)
   Genes: 450749.3.472.peg

7. homoserine dehydrogenase (NADH) (HSDx), EC 1.1.1.3
   L-homoserine + Nicotinamide adenine dinucleotide ⇌ L-Aspartate 4-semialdehyde + proton + Nicotinamide adenine dinucleotide - reduced  (cytosol)
   Genes: 450749.3.285.peg

8. homoserine dehydrogenase (NADPH) (HSDy), EC 1.1.1.3
   L-homoserine + Nicotinamide adenine dinucleotide phosphate ⇌ L-Aspartate 4-semialdehyde + proton + Nicotinamide adenine dinucleotide phosphate - reduced  (cytosol)
   Genes: 450749.3.285.peg

9. homoserine kinase (HSK), EC 2.7.1.39
   ATP + L-homoserine → ADP + proton + O-phosphonato-L-homoserine(2-)  (cytosol)
   Genes: 450749.3.286_6.peg

10. Threonine Synthase (THRS), EC 4.2.3.1
   Water + O-phosphonato-L-homoserine(2-) → hydrogenphosphate + L-threonine  (cytosol)
   Genes: 450749.3.666.peg

11. L-Threonine Deaminase (THRD_L), EC 4.3.1.19
   L-threonine → 2-Oxobutanoate + Ammonium  (cytosol)
   Genes: 450749.3.1290_1.peg

12. 3-Phospho-D-glycerateNAD+ 2-oxidoreductase (PGCDr), EC 1.1.1.95
   3-Phospho-D-glycerate + Nicotinamide adenine dinucleotide ⇌ 3-phosphonatooxypyruvate(3-) + proton + Nicotinamide adenine dinucleotide - reduced  (cytosol)
   Genes: 450749.3.1555.peg or 450749.3.662.peg